Lactobacillus plantarum strain FlyG11.2.6 (Tjmoutinho/Lactobacillus): Peptidoglycan biosynthesis
Organism: Lactiplantibacillus plantarum
7 reactions and 6 genes.
The model file names no subsystems; reactions are grouped by the subsystem or pathway that their identifiers have in BiGG, VMH, KEGG or MetaCyc, so a group may be only a fragment of its pathway.

1. UDP-N-acetylmuramoyl-L-alanyl-D-glutamate:L-lysine gamma-ligase (ADP-forming), EC 6.3.2.7
   ATP + L-Lysine + UDP-N-acetylmuramoyl-L-alanyl-D-glutamate <=> ADP + Phosphate + H+ + UDP-N-acetylmuramoyl-L-alanyl-D-glutamyl-L-lysine  (cytosol)
   Genes: 1590_._610_._peg_._1495

2. Undecaprenyl-diphosphate phosphohydrolase, EC 3.6.1.27
   H2O + Bactoprenyl diphosphate => Phosphate + 2 H+ + Undecaprenylphosphate  (cytosol)
   Genes: 1590_._610_._peg_._2733

3. UDPMurAc(oyl-L-Ala-D-gamma-Glu-L-Lys-D-Ala-D-Ala):undecaprenyl-phosphate phospho-N-acetylmuramoyl-pentapeptide-transferase, EC 2.7.8.13
   Undecaprenylphosphate + UDPMurAc(oyl-L-Ala-D-gamma-Glu-L-Lys-D-Ala-D-Ala) <=> UMP + MurAc(oyl-L-Ala-D-gamma-Glu-L-Lys-D-Ala-D-Ala)-diphospho- undecaprenol  (cytosol)
   Genes: 1590_._610_._peg_._855

4. UDP-N-acetylmuramoyl-L-alanyl-gamma-D-glutamyl-meso-2,6-diaminopimeloyl-D-alanyl-D-alanine:undecaprenyl-phosphate phospho-N-acetylmuramoyl-pentapeptide-transferase, EC 2.7.8.13
   Undecaprenylphosphate + UDP-N-acetylmuramoyl-L-alanyl-D-glutamyl-6-carboxy-L-lysyl-D-alanyl- D-alanine <=> UMP + Undecaprenyl-diphospho-N-acetylmuramoyl-L-alanyl-D-glutamyl-meso-2-6-diaminopimeloyl-D-alanyl-D-alanine  (cytosol)
   Genes: 1590_._610_._peg_._855

5. UDP-N-acetyl-D-glucosamine:undecaprenyl-diphospho-N-acetylmuramoyl-L-alanyl-gamma-D-glutamyl-meso-2,6-diaminopimeloyl-D-alanyl-D-alanine 4-beta-N-acetylglucosaminlytransferase, EC 2.4.1.227
   UDP-N-acetylglucosamine + Undecaprenyl-diphospho-N-acetylmuramoyl-L-alanyl-D-glutamyl-meso-2-6-diaminopimeloyl-D-alanyl-D-alanine <=> UDP + Undecaprenyl-diphospho-N-acetylmuramoyl--N-acetylglucosamine-L-ala-D-glu-meso-2-6-diaminopimeloyl-D-ala-D-ala  (cytosol)
   Genes: 1590_._610_._peg_._857

6. UDP-N-acetyl-D-glucosamine:N-acetyl-alpha-D-muramyl(oyl-L-Ala-gamma-D-Glu-L-Lys-D-Ala-D-Ala)-diphosphoundecaprenol 4-beta-N-acetylglucosaminlytransferase, EC 2.4.1.227
   UDP-N-acetylglucosamine + MurAc(oyl-L-Ala-D-gamma-Glu-L-Lys-D-Ala-D-Ala)-diphospho- undecaprenol <=> UDP + Undecaprenyl-diphospho-N-acetylmuramoyl-(N-acetylglucosamine)-L-alanyl-gamma-D-glutamyl-L-lysyl-D-alanyl-D-alanine  (cytosol)
   Genes: 1590_._610_._peg_._857

7. Undecaprenyl-diphospho-N-acetylmuramoyl-(N-acetylglucosamine)-L-alanyl-gamma-D-glutamyl-L-lysyl-D-alanyl-D-alanine:ammonia ligase (ADP-forming), EC 6.3.5.-
   ATP + NH3 + Undecaprenyl-diphospho-N-acetylmuramoyl-(N-acetylglucosamine)-L-alanyl-gamma-D-glutamyl-L-lysyl-D-alanyl-D-alanine => ADP + Phosphate + H+ + Undecaprenyl-diphospho-N-acetylmuramoyl-(N-acetylglucosamine)-L-alanyl-D-isoglutaminyl-L-lysyl-D-alanyl-D-alanine  (cytosol)
   Genes: 1590_._610_._peg_._1483 or 1590_._610_._peg_._1484

Genes: 1590_._610_._peg_._857, 1590_._610_._peg_._855, 1590_._610_._peg_._1495, 1590_._610_._peg_._1483, 1590_._610_._peg_._1484, 1590_._610_._peg_._2733